Phosphatidylethanolamine Biosynthesis PE(24:0/20:5(5Z,8Z,11Z,14Z,17Z)) (PW168866)

Organism: Rattus norvegicus
Category: Metabolic
Propagated by homology from PW016729

Reactions among these elements
1. Ethanolamine + Adenosine triphosphate => O-Phosphoethanolamine + Adenosine diphosphate + Hydrogen Ion; catalyst: Choline/ethanolamine kinase (Chka)
2. CDP-ethanolamine + DG(24:0/20:5(5Z,8Z,11Z,14Z,17Z)/0:0) => Cytidine monophosphate + PE(24:0/20:5(5Z,8Z,11Z,14Z,17Z)); catalyst: Choline/ethanolaminephosphotransferase
3. PC(24:0/20:5(5Z,8Z,11Z,14Z,17Z)) + L-Serine => Choline + PS(24:0/20:5(5Z,8Z,11Z,14Z,17Z)); catalyst: Phosphatidylserine synthase
4. PS(24:0/20:5(5Z,8Z,11Z,14Z,17Z)) => PE(24:0/20:5(5Z,8Z,11Z,14Z,17Z)) + Carbon dioxide; catalyst: Phosphatidylserine decarboxylase

Proteins
Choline/ethanolamine kinase; Choline-phosphate cytidylyltransferase B; PhosphatidylSerine SYnthase; Choline/EthanolaminePhosphoTransferase

Genes in the diagram
Etnk2, Pcyt1b, Ptdss1, Pisd, Selenoi

Metabolites
Adenosine diphosphate; Adenosine triphosphate; Carbon dioxide; CDP-ethanolamine; Choline; Cytidine monophosphate; Cytidine triphosphate; DG(24:0/20:5(5Z,8Z,11Z,14Z,17Z)/0:0); Ethanolamine; Hydrogen Ion; L-Serine; O-Phosphoethanolamine; PC(24:0/20:5(5Z,8Z,11Z,14Z,17Z)); PE(24:0/20:5(5Z,8Z,11Z,14Z,17Z)); Phosphatidylcholine; PS(24:0/20:5(5Z,8Z,11Z,14Z,17Z)); Pyrophosphate

Description
Phosphatidylethanolamines (PE) are a class of phospholipids that incorporate a phosphoric acid headgroup into a diacylglycerol backbone. They are the second most abundant phospholipid in eukaryotic cell membranes, and contrary to phosphatidylcholine, it is concentrated with phosphatidylserine in the cell membrane's inner leaflet. In Homo sapiens, there exist two phosphatidylethanolamine biosynthesis pathways. In the visualization, all enzymes that are dark green in colour are membrane-localized. The first pathway synthesizes phosphatidylethanolamine from ethanolamine via the Kennedy pathway. First, the cytosol-localized enzyme choline/ethanolamine kinase catalyzes the conversion of choline into phosphocholine. Second, choline-phosphate cytidylyltransferase, localized to the endoplasmic reticulum membrane, catalyzes the conversion of phosphocholine to CDP-choline. Last, choline/ethanolaminephosphotransferase catalyzes phosphatidylcholine biosynthesis from CDP-choline. It requires either magnesium or manganese ions as cofactors. Phosphatidylethanolamine is also synthesized from phosphatidylserine at the mitochondrial inner membrane by phosphatidylserine decarboxylase. Phosphatidylserine, itself, is synthesized using a base-exchange reaction with phosphatidylcholine. This reaction is catalyzed by phosphatidylserine synthase which is located in the endoplasmic reticulum membrane.